AGORA2 Cutibacterium acnes HL056PA1: Nucleotide salvage pathway
Organism: Cutibacterium acnes HL056PA1
4 reactions and 7 genes.

1. Adenine Phosphoribosyltransferase, EC 2.4.2.7, 2.4.2.8
   Adenine + 5-Phospho-alpha-D-ribose 1-diphosphate -> AMP + Diphosphate  (cytosol)
   Genes: WP_002516613.1 or HMPREF9617_RS05045
   Rhea 16612; KEGG R00190; MetaNetX MNXR95482

2. Guanine Phosphoribosyltransferase, EC 2.4.2.22, 2.4.2.7, 2.4.2.8
   Guanine + 5-Phospho-alpha-D-ribose 1-diphosphate -> GMP + Diphosphate  (cytosol)
   Genes: HMPREF9617_RS08480 or HMPREF9617_RS03700
   Rhea 25427; KEGG R01229; MetaNetX MNXR100409

3. Hypoxanthine Phosphoribosyltransferase (Hypoxanthine), EC 2.4.2.8
   Hypoxanthine + 5-Phospho-alpha-D-ribose 1-diphosphate -> IMP + Diphosphate  (cytosol)
   Genes: HMPREF9617_RS08480
   Rhea 17976; KEGG R01132; MetaNetX MNXR100752

4. uracil phosphoribosyltransferase, EC 2.4.2.9
   5-Phospho-alpha-D-ribose 1-diphosphate + uracil -> Diphosphate + UMP  (cytosol)
   Genes: (WP_002514629.1 or HMPREF9617_RS05890 or HMPREF9617_RS07205) and HMPREF9617_RS05890
   KEGG R00966; MetaNetX MNXR105142